One subsystem of KBase model GCF_000511355.1, a genome-scale metabolic model of Leisingera methylohalidivorans DSM 14336: 5 reactions and 7 genes.
The model file names no subsystems; reactions are grouped by the subsystem or pathway that their identifiers have in BiGG, VMH, KEGG or MetaCyc, so a group may be only a fragment of its pathway.

1. ATP:D-fructose-1-phosphate 6-phosphotransferase, EC 2.7.1.56
   ATP + D-fructose-1-phosphate <=> ADP + H+ + D-fructose-1,6-bisphosphate  (cytosol)
   Genes: METH_RS22045

2. D-sorbitol-6-phosphate:NAD 2-oxidoreductase, EC 1.1.1.140
   NAD + Sorbitol 6-phosphate <=> NADH + H+ + D-fructose-6-phosphate  (cytosol)
   Genes: METH_RS11335

3. D-Glucitol:NAD+ 2-oxidoreductase, EC 1.1.1.124, 1.1.1.138, 1.1.1.14
   NAD + Sorbitol <=> NADH + H+ + D-Fructose  (cytosol)
   Genes: METH_RS15520 and METH_RS18080

4. D-Mannitol:NAD+ 2-oxidoreductase, EC 1.1.1.11, 1.1.1.124, 1.1.1.138
   NAD + D-Mannitol <=> NADH + H+ + D-Fructose  (cytosol)
   Genes: METH_RS15525

5. D-Mannose 6-phosphate 1,6-phosphomutase, EC 5.4.2.8
   D-mannose-6-phosphate <=> D-Mannose1-phosphate  (cytosol)
   Genes: METH_RS04985 and METH_RS04945

Subsystem: Fructose and mannose metabolism